One subsystem of Path2Models BMID000000142632, a genome-scale metabolic model of Haemophilus influenzae (strain R2846 / 12): 19 reactions and 15 genes.
The model assigns no subsystems; reactions are grouped by the KEGG pathway of their KEGG reaction, so a group may be only a fragment of its pathway. Arrows are two-way because the pipeline did not curate directions.

1. D-fructose-1,6-bisphosphate D-glyceraldehyde-3-phosphate-lyase (glycerone-phosphate-forming), EC 4.1.2.13
   D-fructofuranose 1,6-bisphosphate(4-) <=> D-glyceraldehyde 3-phosphate + glycerone phosphate  (intracellular)
   Genes: R2846_0061

2. D-glyceraldehyde-3-phosphate:NAD+ oxidoreductase (phosphorylating), EC 1.2.1.12, 1.2.1.13, 1.2.1.59
   H(+) + NADH(2-) + 3-phosphonato-D-glyceroyl phosphate(4-) <=> D-glyceraldehyde 3-phosphate + NAD(+) + phosphate  (intracellular)
   Genes: R2846_0646

3. D-glyceraldehyde-3-phosphate aldose-ketose-isomerase, EC 5.3.1.1
   glycerone phosphate <=> D-glyceraldehyde 3-phosphate  (intracellular)
   Genes: R2846_1641

4. Sedoheptulose-7-phosphate:D-glyceraldehyde-3-phosphate glycolaldehyde transferase, EC 2.2.1.1
   sedoheptulose 7-phosphate(2-) + D-glyceraldehyde 3-phosphate <=> D-xylulose 5-phosphate(2-) + D-ribose 5-phosphate  (intracellular)
   Genes: R2846_1300

5. D-ribose-5-phosphate aldose-ketose-isomerase, EC 5.3.1.20, 5.3.1.6
   D-ribulose 5-phosphate(2-) <=> D-ribose 5-phosphate  (intracellular)
   Genes: R2846_0115

6. D-Ribulose-5-phosphate 3-epimerase, EC 5.1.3.1
   D-xylulose 5-phosphate(2-) <=> D-ribulose 5-phosphate(2-)  (intracellular)
   Genes: R2846_0018

7. D-Fructose 6-phosphate:D-glyceraldehyde-3-phosphate glycolaldehyde transferase, EC 2.2.1.1
   D-xylulose 5-phosphate(2-) + D-erythrose 4-phosphate(2-) <=> D-glyceraldehyde 3-phosphate + beta-D-fructofuranose 6-phosphate(2-)  (intracellular)
   Genes: R2846_1300

8. D-glyceraldehyde-3-phosphate:NADP+ oxidoreductase (phosphorylating), EC 1.2.1.13, 1.2.1.59
   H(+) + 3-phosphonato-D-glyceroyl phosphate(4-) + NADPH <=> NADP(+) + D-glyceraldehyde 3-phosphate + phosphate  (intracellular)
   Genes: R2846_0646

9. (S)-Malate:NADP+ oxidoreductase(oxaloacetate-decarboxylating), EC 1.1.1.38, 1.1.1.39, 1.1.1.40, 4.1.1.3
   CO(2) + pyruvate + NADPH <=> NADP(+) + (S)-malate  (intracellular)
   Genes: R2846_0771

10. (S)-malate:NAD+ oxidoreductase, EC 1.1.1.299, 1.1.1.37, 1.1.1.38
   H(+) + NADH(2-) + oxaloacetate <=> NAD(+) + (S)-malate  (intracellular)
   Genes: R2846_1134

11. (S)-malate:NAD+ oxidoreductase (decarboxylating), EC 1.1.1.38, 1.1.1.39, 1.1.1.40, 4.1.1.3
   NAD(+) + (S)-malate <=> NADH(2-) + CO(2) + pyruvate  (intracellular)
   Genes: R2846_0771

12. ATP:oxaloacetate carboxy-lyase (transphosphorylating;phosphoenolpyruvate-forming), EC 4.1.1.49
   CO(2) + ADP + phosphoenolpyruvate <=> ATP + oxaloacetate  (intracellular)
   Genes: R2846_1518 or R2846_1114

13. phosphate:oxaloacetate carboxy-lyase (adding phosphate;phosphoenolpyruvate-forming), EC 4.1.1.31
   H(+) + oxaloacetate + phosphate <=> CO(2) + H2O + phosphoenolpyruvate  (intracellular)
   Genes: R2846_1114 or R2846_1518

14. (S)-malate:NADP+ oxidoreductase, EC 1.1.1.299, 1.1.1.82
   H(+) + oxaloacetate + NADPH <=> NADP(+) + (S)-malate  (intracellular)
   Genes: R2846_1134

15. L-Aspartate:2-oxoglutarate aminotransferase, EC 2.6.1.1
   oxaloacetate + L-glutamate <=> 2-oxoglutarate + L-aspartate(1-)  (intracellular)
   Genes: R2846_0295

16. L-Alanine:2-oxoglutarate aminotransferase, EC 2.6.1.2
   pyruvate + L-glutamate <=> 2-oxoglutarate + L-alanine zwitterion  (intracellular)
   Genes: R2846_0295

17. D-Fructose-1,6-bisphosphate 1-phosphohydrolase, EC 3.1.3.11
   H2O + D-fructofuranose 1,6-bisphosphate(4-) <=> beta-D-fructofuranose 6-phosphate(2-) + phosphate  (intracellular)
   Genes: R2846_1125 or R2846_1667 or R2846_1329

18. Sedoheptulose 1,7-bisphosphate D-glyceraldehyde-3-phosphate-lyase, EC 4.1.2.-, 4.1.2.13
   D-erythrose 4-phosphate(2-) + glycerone phosphate <=> sedoheptulose 1,7-bisphosphate(4-)  (intracellular)
   Genes: R2846_0061

19. ATP:3-phospho-D-glycerate 1-phosphotransferase, EC 2.7.2.3
   3-phosphonato-D-glyceroyl phosphate(4-) + ADP <=> 3-phospho-D-glycerate + ATP  (intracellular)
   Genes: R2846_0060

Subsystem: Carbon fixation in photosynthetic organisms